Anthocyanin biosynthesis in Lactiplantibacillus plantarum
Subsystem of Lactobacillus plantarum strain CLP0611 (Tjmoutinho/Lactobacillus), a genome-scale metabolic model of Lactiplantibacillus plantarum. It holds 6 reactions and 1 gene.
The model file names no subsystems; reactions are grouped by the subsystem or pathway that their identifiers have in BiGG, VMH, KEGG or MetaCyc, so a group may be only a fragment of its pathway.

reaction | equation | compartment | EC | gene rule | PMID
hydroxycinnamoyl-CoA:anthocyanidin 3,5-diglucoside 5-O-glucoside-6'''-O-hydroxycinnamoyltransferase | 4-Coumaroyl-CoA + Pelargonin <-> CoA + Pelargonidin 3-O-beta-D-glucoside 5-O-(6-coumaroyl-beta-D-glucoside) | cytosol | 2.3.1.153 | 1590_._386_._peg_._406 | -
hydroxycinnamoyl-CoA:anthocyanidin 3,5-diglucoside 5-O-glucoside-6'''-O-hydroxycinnamoyltransferase | Caffeoyl-CoA + Cyanin <-> CoA + Cyanidin 3-glucoside 5-caffeoylglucoside | cytosol | 2.3.1.153 | 1590_._386_._peg_._406 | -
hydroxycinnamoyl-CoA:anthocyanidin 3,5-diglucoside 5-O-glucoside-6'''-O-hydroxycinnamoyltransferase | Caffeoyl-CoA + Delphin <-> CoA + Delphinidin 3-glucoside 5-caffoyl-glucoside | cytosol | 2.3.1.153 | 1590_._386_._peg_._406 | -
hydroxycinnamoyl-CoA:anthocyanidin 3,5-diglucoside 5-O-glucoside-6'''-O-hydroxycinnamoyltransferase | 4-Coumaroyl-CoA + Delphin <-> CoA + Delphinidin 3-O-beta-D-glucoside 5-O-(6-coumaroyl-beta-D-glucoside) | cytosol | 2.3.1.153 | 1590_._386_._peg_._406 | -
hydroxycinnamoyl-CoA:anthocyanidin 3,5-diglucoside 5-O-glucoside-6'''-O-hydroxycinnamoyltransferase | Caffeoyl-CoA + Pelargonin <-> CoA + Pelargonidin 3-glucoside 5-caffeoylglucoside | cytosol | 2.3.1.153 | 1590_._386_._peg_._406 | -
hydroxycinnamoyl-CoA:anthocyanidin 3,5-diglucoside 5-O-glucoside-6'''-O-hydroxycinnamoyltransferase | 4-Coumaroyl-CoA + Cyanin <-> CoA + Cyanidin 3-O-beta-D-glucoside 5-O-(6-coumaroyl-beta-D-glucoside) | cytosol | 2.3.1.153 | 1590_._386_._peg_._406 | -